De Novo Triacylglycerol Biosynthesis TG(i-20:0/12:0/a-21:0) (SMP0039882, PW040786)

Organism: Homo sapiens
Category: Metabolic

Reactions:
1. NADH + Dihydroxyacetone phosphate + Hydrogen Ion => NAD + Glycerol 3-phosphate; catalyst: Glycerol-3-phosphate dehydrogenase [NAD(+)], cytoplasmic (GPD1)
2. Isoeicosanoyl-CoA + Glycerol 3-phosphate => Coenzyme A + LPA(i-20:0/0:0); catalyst: Glycerol-3-phosphate acyltransferase 1, mitochondrial (GPAM)
3. LPA(i-20:0/0:0) + Lauroyl-CoA => Coenzyme A + PA(i-20:0/12:0); catalyst: 1-acyl-sn-glycerol-3-phosphate acyltransferase alpha (AGPAT1)
4. Water + PA(i-20:0/12:0) => DG(i-20:0/12:0/0:0) + Phosphate; catalyst: Phosphatidate phosphatase LPIN1 (LPIN1)
5. Anteisoheneicosanoyl-CoA + DG(i-20:0/12:0/0:0) => Coenzyme A + TG(i-20:0/12:0/a-21:0); catalyst: Diacylglycerol O-acyltransferase 1 (DGAT1)

Linked pathways:
Glycolysis via Dihydroxyacetone phosphate

Proteins:
Glycerol-3-phosphate acyltransferase 1, mitochondrial (GPAM, Q9HCL2); Glycerol-3-phosphate dehydrogenase [NAD(+)], cytoplasmic (GPD1, P21695); 1-acyl-sn-glycerol-3-phosphate acyltransferase alpha (AGPAT1, Q99943); Diacylglycerol O-acyltransferase 1 (DGAT1, O75907); Phosphatidate phosphatase LPIN1 (LPIN1, Q14693)

Metabolites:
Anteisoheneicosanoyl-CoA; Coenzyme A; DG(i-20:0/12:0/0:0); Dihydroxyacetone phosphate; Glycerol 3-phosphate; Hydrogen Ion; Isoeicosanoyl-CoA; LPA(i-20:0/0:0); Lauroyl-CoA; NAD; NADH; PA(i-20:0/12:0); Phosphate; TG(i-20:0/12:0/a-21:0); Water

Summary:
A triglyceride (TG, triacylglycerol, TAG, or triacylglyceride) is an ester derived from glycerol and three fatty acids. Triglycerides are the main constituents of body fat in humans and other animals, as well as vegetable fat. They are also present in the blood to enable the bidirectional transference of adipose fat and blood glucose from the liver, and are a major component of human skin oils. (Wikipedia) De novo biosynthesis of triglycerides is also known as the phosphatidic acid pathway, and it is mainly associated with the liver and adipose tissue. All membrane-localized enzymes are coloured dark green in the image. First, dihydroxyacetone phosphate (or glycerone phosphate) from glycolysis is used by the cytosolic enzyme glycerol-3-phosphate dehydrogenase [NAD(+)] to synthesize sn-glycerol 3-phosphate. Second, the mitochondrial outer membrane enzyme glycerol-3-phosphate acyltransferase esterifies an acyl-group to the sn-1 position of sn-glycerol 3-phosphate to form 1-acyl-sn-glycerol 3-phosphate (lysophosphatidic acid or LPA). The next three steps are localized to the endoplasmic reticulum membrane. The enzyme 1-acyl-sn-glycerol-3-phosphate acyltransferase converts LPA into phosphatidic acid (1,2-diacyl-sn-glycerol 3-phosphate) by esterifying an acyl-group to the sn-2 position of the glycerol backbone. Next, magnesium-dependent phosphatidate phosphatase catalyzes the conversion of phosphatidic acid into diacylglycerol. Last, the enzyme diacylglycerol O-acyltransferase synthesizes triacylglycerol from diacylglycerol and a fatty acyl-CoA.

References:
PMID 18238778, PMID 21873652, PMID 16214399, PMID 8944226, PMID 24549054, PMID 7772607, PMID 14702039, PMID 17974005